Model Exported from COBRA Toolbox (emilpaulitz/PCM): MetaCyc:5-deoxystrigol biosynthesis
Organism: an organism or community that the file does not name
3 reactions and 3 genes.

reaction | equation | compartment | EC | gene rule | PMID
beta-carotene 9-cis-all-trans isomerase | beta-Carotene <-> 9-cis-beta-Carotene | chloroplast | 5.2.1.14 | AT1G03055 | -
9-cis-beta-carotene:O2 oxidoreductase (9',10'-cleaving) | O2, oxygen + 9-cis-beta-Carotene <-> 9-cis-10'-Apo-beta-carotenal + beta-Ionone | chloroplast | 1.13.11.68 | AT2G44990 | -
9-cis-10'-apo-beta-carotenal:O2 oxidoreductase (14,15-cleaving, carlactone-forming) | 2 O2, oxygen + 9-cis-10'-Apo-beta-carotenal <-> Carlactone + (2E,4E,6E)-7-Hydroxy-4-methylhepta-2,4,6-trienal | chloroplast | 1.13.11.69 | AT4G32810 | -